Methylglyoxal Metabolism in an organism or community that the file does not name
Subsystem of OcolligataOC4 (maureencarey/paradigm), a genome-scale metabolic model of an organism or community that the file does not name. It holds 3 reactions and 2 genes.
The model file names no subsystems; reactions are grouped by the subsystem or pathway that their identifiers have in BiGG, VMH, KEGG or MetaCyc, so a group may be only a fragment of its pathway.

- H+ + Methylglyoxal + Nicotinamide adenine dinucleotide phosphate - reduced → L-Lactaldehyde + Nicotinamide adenine dinucleotide phosphate in the cytosol. L-Lactaldehyde:NADP+ 1-oxidoreductase (EC 1.2.1.49, 1.1.1.283), encoded by M896_010870-t26_1-p1. Rhea 21750, 21751; KEGG R02260; MetaNetX MNXR101010.
- H2O + (R)-S-Lactoylglutathione → Reduced glutathione + H+ + D-Lactate in the cytosol. Hydroxyacylglutathione hydrolase (EC 3.1.2.6), encoded by M896_020330-t26_1-p1. Rhea 25245, 25248; KEGG R01736; MetaNetX MNXR100353.
- H+ + Methylglyoxal + Nicotinamide adenine dinucleotide phosphate - reduced → Acetol cytosol + Nicotinamide adenine dinucleotide phosphate in the cytosol. Aldose reductase (methylglyoxal) (EC 1.1.1.-), encoded by M896_010870-t26_1-p1. Rhea 27989, 27986; KEGG R02528; MetaNetX MNXR95788.